Organism: Saccharomyces cerevisiae S288C
Source: YMDB

Proteins
Probable 1-acyl-sn-glycerol-3-phosphate acyltransferase (SLC1, YDL052C, P33333); Glycerol-3-phosphate O-acyltransferase 1 (GPT1, YBL011W, P32784); Glycerol-3-phosphate O-acyltransferase 2 (GPT2, YKR067W, P36148); Lysophospholipid acyltransferase (ALE1, YOR175C, Q08548); CDP-diacylglycerol--glycerol-3-phosphate 3-phosphatidyltransferase (PGS1, YCL004W, P25578); Phosphatidate cytidylyltransferase (CDS1, YBR029C, P38221); Cardiolipin synthase (CRD1, YDL142C, Q07560); Lipase 5 (TGL5, YOR081C, Q12043); Lipase 4 (TGL4, YKR089C, P36165); Phosphatidylglycerophosphatase GEP4, mitochondrial (GEP4, YHR100C, P38812); Taz1p (N1NWI7); Cld1p (N1P9W4); Mitochondrial distribution and morphology protein 35 (MDM35, YKL053C-A, O60200); Mitochondrial distribution and morphology protein 10 (MDM10, YAL010C, P18409); Maintenance of mitochondrial morphology protein 1 (MMM1, YLL006W, P41800); Mitochondrial distribution and morphology protein 34 (MDM34, YGL219C, P53083); Phosphatidate cytidylyltransferase, mitochondrial (TAM41, YGR046W, P53230); Protein UPS1, mitochondrial (UPS1, YLR193C, Q05776); Lysophosphatidic acid:oleoyl-CoA acyltransferase 1 (LOA1, YPR139C, Q06508); Mitochondrial distribution and morphology protein 12 (MDM12, YOL009C, Q92328)

Metabolites
Coenzyme A; Glycerol 3-phosphate; Pyrophosphate; LPA(16:0/0:0); Cytidine triphosphate; Palmityl-CoA; Dihydroxyacetone phosphate; Cytidine monophosphate; NADPH; NADP; hexadec-2-enoyl-CoA; palmitoyl-CoA; hydron; water; phosphate; PA(16:0/16:1(9Z)); CL(14:1(11Z)/16:1(11Z)/20:1(11Z)/20:1(13Z)); 1-MLCL(0:0/16:0/16:0/16:0); 2-MLCL(16:0/16:0/16:0/0:0); CDP-DG(14:1(11Z)/16:1(11Z)); CDP-DG(20:1(11Z)/20:1(13Z)); PA(14:1(11Z)/16:1(11Z)); PGP(14:1(11Z)/16:1(11Z)); PG(14:1(11Z)/16:1(11Z)); Glycerone phosphate

Reactions of these enzymes among the pathway's metabolites
1. PA(14:1(11Z)/16:1(11Z)) + Hydrogen Ion + Cytidine triphosphate => Pyrophosphate + CDP-DG(14:1(11Z)/16:1(11Z)); enzyme: Phosphatidate cytidylyltransferase (CDS1), Phosphatidate cytidylyltransferase, mitochondrial (TAM41)
2. CDP-DG(14:1(11Z)/16:1(11Z)) + Glycerol 3-phosphate => PGP(14:1(11Z)/16:1(11Z)) + Hydrogen Ion + Cytidine monophosphate; enzyme: CDP-diacylglycerol--glycerol-3-phosphate 3-phosphatidyltransferase (PGS1)
3. PGP(14:1(11Z)/16:1(11Z)) + Water => Phosphate + PG(14:1(11Z)/16:1(11Z)); enzyme: Phosphatidylglycerophosphatase GEP4, mitochondrial (GEP4)
4. PG(14:1(11Z)/16:1(11Z)) + CDP-DG(20:1(11Z)/20:1(13Z)) => Cytidine monophosphate + Hydrogen Ion + CL(14:1(11Z)/16:1(11Z)/20:1(11Z)/20:1(13Z)); enzyme: Cardiolipin synthase (CRD1)
5. CL(14:1(11Z)/16:1(11Z)/20:1(11Z)/20:1(13Z)) => 1-MLCL(0:0/16:0/16:0/16:0); enzyme: Cld1p (N1P9W4)
6. 2-MLCL(16:0/16:0/16:0/0:0) => CL(14:1(11Z)/16:1(11Z)/20:1(11Z)/20:1(13Z)); enzyme: Taz1p (N1NWI7)

Pathway: Cardiolipin Biosynthesis CL(14:1(11Z)/16:1(11Z)/20:1(11Z)/20:1(13Z)) (PW010138)